ModelinRefCondition_thf_c (bgoli/cbmpy-dev): Glutamate metabolism
Organism: an organism or community that the file does not name
6 reactions.
The model file names no subsystems; reactions are grouped by the subsystem or pathway that their identifiers have in BiGG, VMH, KEGG or MetaCyc, so a group may be only a fragment of its pathway.

1. Glutamate Decarboxylase (GLUDC), EC 4.1.1.15
   H+ + L-Glutamate → CO2 + 4-Aminobutanoate  (cytosol)

2. glutamate dehydrogenase (NADP) (GLUDy), EC 1.4.1.13, 1.4.1.3, 1.4.1.4
   H2O + NADP+ + L-Glutamate ⇌ H+ + NADPH + 2-Oxoglutarate + Ammonium  (cytosol)

3. glutamate synthase (NADH2) (GLUSx), EC 1.4.1.14
   H+ + NADH + 2-Oxoglutarate + L-Glutamine → NAD+ + 2 L-Glutamate  (cytosol)

4. glutamine synthetase (GLNS), EC 6.3.1.2
   ATP + L-Glutamate + Ammonium → ADP + H+ + Phosphate + L-Glutamine  (cytosol)

5. glutaminase (GLUN), EC 1.4.1.13, 1.4.7.1, 3.5.1.2
   H2O + L-Glutamine → L-Glutamate + Ammonium  (cytosol)

6. glutamyl-tRNA(Gln) amidotransferase (GLNTRAT), EC 6.3.5.7
   ATP + H2O + L-Glutamine + L-Glutamyl-tRNA(Gln) → ADP + H+ + Phosphate + L-Glutamate + L-Glutaminyl-tRNA(Gln)  (cytosol)